Model Exported from COBRA Toolbox (emilpaulitz/PCM): Glycolysis / Gluconeogenesis
Organism: an organism or community that the file does not name
13 reactions and 25 genes.

1. 2-phospho-D-glycerate hydro-lyase (phosphoenolpyruvate-forming), EC 4.2.1.11
   2-Phosphoglycerate ⇌ H2O, water + Phosphoenolpyruvate  (chloroplast)
   Genes: HYC85_029980 or lcl_JACBKZ010000014.1_prot_KAF5933809.1_2316

2. ATP:pyruvate,water phosphotransferase, EC 2.7.9.2
   H2O, water + Adenosine 5-triphosphate + Pyruvate → Orthophosphate + Adenosine 5-monophosphate + Phosphoenolpyruvate + 2 H+, proton  (chloroplast)
   Genes: GRMZM2G412611_T01.CDS
   Note: Evidence and GPR from Uniprot or BRENDA

3. Pyr kinase, EC 2.7.1.40
   Adenosine 5-diphosphate + Phosphoenolpyruvate + H+, proton → Adenosine 5-triphosphate + Pyruvate  (chloroplast)
   Genes: (At1g32440 and (lcl_JACBKZ010000001.1_prot_KAF5962171.1_3255 or lcl_JACBKZ010000004.1_prot_KAF5951394.1_274)) or ((lcl_JACBKZ010000001.1_prot_KAF5962171.1_3255 or lcl_JACBKZ010000004.1_prot_KAF5951394.1_274) and lcl_JACBKZ010000006.1_prot_KAF5947582.1_426)
   KEGG R00200

4. ATP:pyruvate,phosphate phosphotransferase, EC 2.7.9.1
   Adenosine 5-triphosphate + Orthophosphate + Pyruvate → Diphosphate, Pyrophosphate + Adenosine 5-monophosphate + Phosphoenolpyruvate + H+, proton  (chloroplast)
   Genes: lcl_JACBKZ010000009.1_prot_KAF5941683.1_283

5. pyruvate:pyruvate acetaldehydetransferase (decarboxylating);, EC 2.2.1.6
   2 Pyruvate + H+, proton → CO2, carbon dioxide + 2-Acetolactate  (chloroplast)
   Genes: HYC85_029129

6. ATP:D-fructose-6-phosphate 1-phosphotransferase, EC 2.7.1.11
   Adenosine 5-triphosphate + H+, proton + D-Fructose 6-phosphate → Adenosine 5-diphosphate + Fructose 1,6-bisphosphate  (chloroplast)
   Genes: HYC85_000984 or HYC85_017407 or lcl_JACBKZ010000001.1_prot_KAF5959775.1_859

7. ATP:beta-D-glucose 6-phosphotransferase, EC 2.7.1.1, 2.7.1.2
   Adenosine 5-triphosphate + beta-D-Glucose ⇌ Adenosine 5-diphosphate + H+, proton + beta-D-glucose 6-phosphate  (chloroplast)
   Genes: HYC85_008857

8. ATP:alpha-D-glucose 6-phosphotransferase, EC 2.7.1.1, 2.7.1.2
   Adenosine 5-triphosphate + H+, proton + alpha-D-Glucose ⇌ Adenosine 5-diphosphate + alpha-D-Glucose 6-phosphate  (chloroplast)
   Genes: HYC85_008857

9. enzyme N6-(dihydrolipoyl)lysine:NAD+ oxidoreductase, EC 1.8.1.4
   NAD+ + Enzyme N6-(dihydrolipoyl)lysine ⇌ NADH + H+, proton + Enzyme N6-(lipoyl)lysine  (chloroplast)
   Genes: lcl_JACBKZ010000008.1_prot_KAF5943376.1_69 and lcl_JACBKZ010000009.1_prot_KAF5941458.1_58 and lcl_JACBKZ010000001.1_prot_KAF5960110.1_1194 and (lcl_JACBKZ010000011.1_prot_KAF5938407.1_99 or lcl_JACBKZ010000013.1_prot_KAF5936097.1_1412)

10. (S)-lactate:NAD+ oxidoreductase, EC 1.1.1.27
   NAD+ + (S)-Lactate ⇌ NADH + Pyruvate + 2 H+, proton  (chloroplast)
   Genes: Potri.003G111200 or Potri.001G122400
   Note: Evidence and GPR from Uniprot or BRENDA

11. 2-(alpha-Hydroxyethyl)thiamine diphosphate:lipoamide, EC 1.2.4.1
   2-(alpha-Hydroxyethyl)thiamine diphosphate + Enzyme N6-(lipoyl)lysine ⇌ ThPP, Thiamine pyrophosphate + (R)-N6-(S8-acetyldihydrolipoyl)-L-lysine residue  (chloroplast)
   Genes: HYC85_016392 or lcl_JACBKZ010000007.1_prot_KAF5946164.1_1199 or lcl_JACBKZ010000008.1_prot_KAF5944758.1_1451

12. rxn00544, EC 4.1.1.1
   ThPP, Thiamine pyrophosphate + Acetaldehyde → 2-(alpha-Hydroxyethyl)thiamine diphosphate  (chloroplast)
   Note: Evidence and GPR from Uniprot or BRENDA

13. D-glyceraldehyde-3-phosphate aldose-ketose-isomerase, EC 5.3.1.1
   Glyceraldehyde 3-phosphate ⇌ Dihydroxyacetone phosphate  (chloroplast)
   Genes: HYC85_009552 or HYC85_029508

Genes: HYC85_029129, lcl_JACBKZ010000009.1_prot_KAF5941683.1_283, HYC85_029980, lcl_JACBKZ010000014.1_prot_KAF5933809.1_2316, HYC85_000984, HYC85_017407, lcl_JACBKZ010000001.1_prot_KAF5959775.1_859, HYC85_009552, HYC85_029508, HYC85_008857, HYC85_016392, lcl_JACBKZ010000007.1_prot_KAF5946164.1_1199, lcl_JACBKZ010000008.1_prot_KAF5944758.1_1451, lcl_JACBKZ010000008.1_prot_KAF5943376.1_69, lcl_JACBKZ010000009.1_prot_KAF5941458.1_58, lcl_JACBKZ010000001.1_prot_KAF5960110.1_1194, lcl_JACBKZ010000011.1_prot_KAF5938407.1_99, lcl_JACBKZ010000013.1_prot_KAF5936097.1_1412, At1g32440, lcl_JACBKZ010000001.1_prot_KAF5962171.1_3255, lcl_JACBKZ010000004.1_prot_KAF5951394.1_274, lcl_JACBKZ010000006.1_prot_KAF5947582.1_426, GRMZM2G412611_T01.CDS, Potri.003G111200, Potri.001G122400